One subsystem of AGORA2 Streptococcus agalactiae FSL S3 026, a genome-scale metabolic model of Streptococcus agalactiae FSL S3 026, version 2.01: 5 reactions and 7 genes.

- L-cysteinylglycine + H2O => L-cysteine + Glycine in the cytosol. Alanyl Aminopeptidase (Cys-Gly) (EC 3.4.11.1, 3.4.11.2, 3.4.11.23, 3.4.13.-, 3.4.13.18), encoded by (SAG0012_RS0104570 or QOR44_RS04050 [WP_000631567.1]) or SAG0012_RS0103865 or SAG0012_RS0103255.
- ATP + L-cysteine + L-glutamate => ADP + gamma-L-Glutamyl-L-cysteine + H+ + phosphate in the cytosol. Gamma-Glutamylcysteine Synthetase (EC 6.3.2.2), encoded by SAG0012_RS0110610.
- ATP + gamma-L-Glutamyl-L-cysteine + Glycine => ADP + Reduced glutathione + H+ + phosphate in the cytosol. Glutathione Synthetase (EC 6.3.2.3), encoded by SAG0012_RS0110610.
- 2 Reduced glutathione + NADP+ <=> Oxidized glutathione + H+ + NADPH in the cytosol. glutathione disulfide reductase (EC 1.8.1.7), encoded by SAG0012_RS0103080.
- N1,N8-Bis(glutathionyl)spermidine + Hydroperoxide <=> H2O + ROH + Trypanothione disulfide in the cytosol. trypanothione:hydroperoxide oxidoreductase, encoded by ahpC [WP_000060538.1].

Genes: SAG0012_RS0104570, QOR44_RS04050, SAG0012_RS0103865, SAG0012_RS0103255, SAG0012_RS0110610, SAG0012_RS0103080, ahpC

Subsystem: Glutathione metabolism